One subsystem of Path2Models BMID000000142196, a genome-scale metabolic model of Streptococcus suis D12: 77 reactions and 50 genes.
The model assigns no subsystems; reactions are grouped by the KEGG pathway of their KEGG reaction, so a group may be only a fragment of its pathway. Arrows are two-way because the pipeline did not curate directions.

1. ATP:pyruvate 2-O-phosphotransferase, EC 2.7.1.40
   pyruvate + ATP ⇌ H(+) + ADP + phosphoenolpyruvate  (intracellular)
   Genes: SSUD12_1393 or SSUD12_0949

2. GTP:pyruvate 2-O-phosphotransferase, EC 2.7.1.40
   H(+) + pyruvate + GTP ⇌ H(+) + GDP(2-) + phosphoenolpyruvate  (intracellular)
   Genes: SSUD12_1393 or SSUD12_0949

3. 2'-Deoxyguanosine 5'-diphosphate:oxidized-thioredoxin 2'-oxidoreductase, EC 1.17.4.1
   thioredoxin + GDP(2-) ⇌ thioredoxin disulfide + H2O + dGDP  (intracellular)
   Genes: SSUD12_0727 or SSUD12_0728

4. ATP:dGMP phosphotransferase, EC 2.7.4.12, 2.7.4.8
   dGDP + ADP ⇌ ATP + dGMP(2-)  (intracellular)
   Genes: SSUD12_0399

5. 2'-Deoxyguanosine 5'-monophosphate phosphohydrolase, EC 3.1.3.2, 3.1.3.31, 3.1.3.5, 3.1.3.6, 3.6.1.11
   H2O + dGMP(2-) ⇌ 2'-deoxyguanosine + phosphate  (intracellular)
   Genes: SSUD12_1495

6. Deoxyguanosine:orthophosphate ribosyltransferase, EC 2.4.2.1, 2.4.2.4
   guanine + 2-deoxy-alpha-D-ribose 1-phosphate(2-) ⇌ 2'-deoxyguanosine + phosphate  (intracellular)
   Genes: SSUD12_1423 or SSUD12_1424

7. ATP:deoxyguanosine 5'-phosphotransferase, EC 2.7.1.113, 2.7.1.74
   H(+) + dGMP(2-) + ADP ⇌ ATP + 2'-deoxyguanosine  (intracellular)
   Genes: SSUD12_1495

8. 2'-Deoxyguanosine 5'-triphosphate diphosphohydrolase, EC 3.5.4.25, 3.6.1.-, 3.6.1.19, 3.6.1.23, 3.6.1.55, 3.6.1.56
   H2O + dGTP(3-) ⇌ H(+) + diphosphate(3-) + dGMP(2-)  (intracellular)
   Genes: SSUD12_1682

9. 5-phosphoribosylamine:diphosphate phospho-alpha-D-ribosyltransferase (glutamate-amidating), EC 2.4.2.14
   H2O + L-glutamine zwitterion + 5-phosphoribosyl diphosphate ⇌ diphosphate(3-) + 5-phosphonato-D-ribosylaminium(1-) + L-glutamate  (intracellular)
   Genes: SSUD12_0030

10. Xanthosine-5'-phosphate:L-glutamine amido-ligase (AMP-forming), EC 6.3.4.1, 6.3.5.2
   H2O + 5'-xanthylate(2-) + ATP + L-glutamine zwitterion ⇌ 2 H(+) + diphosphate(3-) + GMP(3-) + AMP + L-glutamate  (intracellular)
   Genes: SSUD12_0929

11. inosine-5'-phosphate:NADP+ oxidoreductase (aminating), EC 1.6.6.8, 1.7.1.7
   2 H(+) + GMP(3-) + NADPH ⇌ IMP(2-) + NH4(+) + NADP(+)  (intracellular)
   Genes: SSUD12_0971

12. IMP:L-aspartate ligase (GDP-forming), EC 6.3.4.4
   H(+) + IMP(2-) + L-aspartate(1-) + GTP ⇌ 2 H(+) + GDP(2-) + N(6)-(1,2-dicarboxylatoethyl)-AMP(4-) + phosphate  (intracellular)
   Genes: SSUD12_1936

13. N6-(1,2-dicarboxyethyl)AMP AMP-lyase (fumarate-forming), EC 4.3.2.2
   AMP + fumarate(2-) ⇌ N(6)-(1,2-dicarboxylatoethyl)-AMP(4-)  (intracellular)
   Genes: SSUD12_0044

14. ATP:GMP phosphotransferase, EC 2.7.4.8
   H(+) + GMP(3-) + ATP ⇌ GDP(2-) + ADP  (intracellular)
   Genes: SSUD12_0399

15. polyribonucleotide:phosphate guanylyltransferase, EC 2.7.7.8
   A 3'-phosphopolynucleotide + phosphate ⇌ GDP(2-) + A 3'-phosphopolynucleotide  (intracellular)
   Genes: SSUD12_1899

16. polyribonucleotide:phosphate adenylyltransferase, EC 2.7.7.8
   A 3'-phosphopolynucleotide + phosphate ⇌ A 3'-phosphopolynucleotide + ADP  (intracellular)
   Genes: SSUD12_1899

17. ATP:polynucleotide adenylyltransferase, EC 2.7.7.19, 2.7.7.48, 2.7.7.6
   ATP + A 3'-phosphopolynucleotide ⇌ diphosphate(3-) + A 3'-phosphopolynucleotide  (intracellular)
   Genes: SSUD12_0100 or SSUD12_0119 or SSUD12_0120 or SSUD12_0324 or SSUD12_0400

18. GTP:RNA guanylyltransferase (DNA-directed), EC 2.7.7.48, 2.7.7.6
   A 3'-phosphopolynucleotide + GTP ⇌ diphosphate(3-) + A 3'-phosphopolynucleotide  (intracellular)
   Genes: SSUD12_0100 or SSUD12_0119 or SSUD12_0120 or SSUD12_0324 or SSUD12_0400

19. Deoxyadenosine 5'-triphosphate:DNA deoxynucleotidyltransferase (DNA-directed), EC 2.7.7.7
   diphosphate(3-) + DNA ⇌ dATP + DNA  (intracellular)
   Genes: SSUD12_0002 or SSUD12_0576 or SSUD12_1139 or SSUD12_1395 or SSUD12_1497 or SSUD12_1585 or SSUD12_1924

20. 2'-Deoxyadenosine 5'-triphosphate:oxydized-thioredoxin 2'-oxidoreductase, EC 1.17.4.2
   thioredoxin + ATP ⇌ thioredoxin disulfide + H2O + dATP  (intracellular)
   Genes: SSUD12_2084

21. ATP:dADP phosphotransferase, EC 2.7.4.6
   ATP + dADP ⇌ dATP + ADP  (intracellular)
   Genes: SSUD12_0949 or SSUD12_1393

22. dATP:pyruvate 2-O-phosphotransferase, EC 2.7.1.40
   pyruvate + dATP ⇌ H(+) + dADP + phosphoenolpyruvate  (intracellular)
   Genes: SSUD12_1393 or SSUD12_0949

23. 2'-Deoxyadenosine 5'-diphosphate:oxidized-thioredoxin 2'-oxidoreductase, EC 1.17.4.1
   thioredoxin + ADP ⇌ thioredoxin disulfide + H2O + dADP  (intracellular)
   Genes: SSUD12_0727 or SSUD12_0728

24. ATP:dAMP phosphotransferase, EC 2.7.4.11, 2.7.4.3
   dADP + ADP ⇌ ATP + dAMP  (intracellular)
   Genes: SSUD12_0096

25. 2'-Deoxyadenosine 5'-monophosphate phosphohydrolase, EC 3.1.3.5
   H2O + dAMP ⇌ 2'-deoxyadenosine + phosphate  (intracellular)
   Genes: SSUD12_1495

26. Deoxyadenosine aminohydrolase, EC 3.5.4.17, 3.5.4.4
   H(+) + H2O + 2'-deoxyadenosine ⇌ NH4(+) + 2'-deoxyinosine  (intracellular)
   Genes: SSUD12_1399

27. Deoxyinosine:orthophosphate ribosyltransferase, EC 2.4.2.1, 2.4.2.4
   hypoxanthine + 2-deoxy-alpha-D-ribose 1-phosphate(2-) ⇌ phosphate + 2'-deoxyinosine  (intracellular)
   Genes: SSUD12_1423 or SSUD12_1424

28. Adenosine aminohydrolase, EC 3.5.4.4
   H(+) + H2O + adenosine ⇌ NH4(+) + inosine  (intracellular)
   Genes: SSUD12_1399

29. Inosine 5'-monophosphate phosphohydrolase, EC 3.1.3.1, 3.1.3.31, 3.1.3.5
   inosine + phosphate ⇌ IMP(2-) + H2O  (intracellular)
   Genes: SSUD12_1495

30. IMP:NAD+ oxidoreductase, EC 1.1.1.205
   H(+) + NADH(2-) + 5'-xanthylate(2-) ⇌ IMP(2-) + H2O + NAD(+)  (intracellular)
   Genes: SSUD12_2155

31. IMP:diphosphate phospho-D-ribosyltransferase, EC 2.4.2.8
   hypoxanthine + 5-phosphoribosyl diphosphate ⇌ diphosphate(3-) + IMP(2-)  (intracellular)
   Genes: SSUD12_0014

32. Inosine 5'-triphosphate pyrophosphohydrolase, EC 3.6.1.-, 3.6.1.19, 3.6.1.8
   H2O + ITP(3-) ⇌ H(+) + diphosphate(3-) + IMP(2-)  (intracellular)
   Genes: SSUD12_1682

33. IMP 1,2-hydrolase (decyclizing), EC 2.1.2.3, 3.5.4.10
   IMP(2-) + H2O ⇌ 5-formamido-1-(5-phospho-D-ribosyl)imidazole-4-carboxamide(2-)  (intracellular)
   Genes: SSUD12_0035

34. 10-Formyltetrahydrofolate:5'-phosphoribosyl-5-amino-4-imidazolecarboxamide formyltransferase, EC 2.1.2.3
   10-formyltetrahydrofolate(2-) + 5-amino-1-(5-phospho-D-ribosyl)imidazole-4-carboxamide(2-) ⇌ 5-formamido-1-(5-phospho-D-ribosyl)imidazole-4-carboxamide(2-) + (6S)-5,6,7,8-tetrahydrofolate  (intracellular)
   Genes: SSUD12_0035 or SSUD12_0033 or SSUD12_1114

35. 5-formaminoimidazole-4-carboxamide-1-beta-D-ribofuranosyl 5'-monophosphate synthetase, EC 6.3.4.-
   ATP + 5-amino-1-(5-phospho-D-ribosyl)imidazole-4-carboxamide(2-) + formate ⇌ 5-formamido-1-(5-phospho-D-ribosyl)imidazole-4-carboxamide(2-) + ADP + phosphate  (intracellular)
   Genes: SSUD12_0035

36. 10-Formyltetrahydrofolate:5'-phosphoribosylglycinamide formyltransferase, EC 2.1.2.2
   H(+) + N(2)-formyl-N(1)-(5-phospho-D-ribosyl)glycinamide(2-) + (6S)-5,6,7,8-tetrahydrofolate ⇌ 10-formyltetrahydrofolate(2-) + N(1)-(5-phospho-D-ribosyl)glycinamide(1-)  (intracellular)
   Genes: SSUD12_0033 or SSUD12_0035 or SSUD12_1114

37. 5-Phospho-D-ribosylamine:glycine ligase (ADP-forming), EC 6.3.4.13
   H(+) + N(1)-(5-phospho-D-ribosyl)glycinamide(1-) + ADP + phosphate ⇌ glycine + ATP + 5-phosphonato-D-ribosylaminium(1-)  (intracellular)
   Genes: SSUD12_0040

38. 5'-Inosinate phosphoribohydrolase, EC 3.2.2.12
   hypoxanthine + D-ribose 5-phosphate ⇌ IMP(2-) + H2O  (intracellular)
   Genes: SSUD12_0014

39. AMP:diphosphate phospho-D-ribosyltransferase, EC 2.4.2.7, 2.4.2.8
   adenine + 5-phosphoribosyl diphosphate ⇌ diphosphate(3-) + AMP  (intracellular)
   Genes: SSUD12_0646

40. Xanthosine-5'-phosphate:ammonia ligase (AMP-forming), EC 6.3.4.1, 6.3.5.2
   2 H(+) + diphosphate(3-) + GMP(3-) + AMP ⇌ NH4(+) + 5'-xanthylate(2-) + ATP  (intracellular)
   Genes: SSUD12_0929

41. ATP:carbamate phosphotransferase, EC 2.7.2.2
   2 H(+) + carbamoyl phosphate(2-) + ADP ⇌ CO(2) + NH4(+) + ATP  (intracellular)
   Genes: SSUD12_1256

42. XMP:pyrophosphate phosphoribosyltransferase, EC 2.4.2.22, 2.4.2.8
   9H-xanthine + 5-phosphoribosyl diphosphate ⇌ diphosphate(3-) + 5'-xanthylate(2-)  (intracellular)
   Genes: SSUD12_0014 or SSUD12_1906

43. GMP:diphosphate 5-phospho-alpha-D-ribosyltransferase, EC 2.4.2.22, 2.4.2.7, 2.4.2.8
   guanine + 5-phosphoribosyl diphosphate ⇌ diphosphate(3-) + GMP(3-)  (intracellular)
   Genes: SSUD12_0014 or SSUD12_1906 or SSUD12_0646

44. Guanosine 5'-monophosphate phosphohydrolase, EC 3.1.3.1, 3.1.3.2, 3.1.3.25, 3.1.3.31, 3.1.3.5, 3.1.3.6, 3.6.1.11
   guanosine + phosphate ⇌ GMP(3-) + H2O  (intracellular)
   Genes: SSUD12_1495

45. GTP diphosphohydrolase (diphosphate-forming), EC 3.5.4.25, 3.6.1.19, 3.6.1.55, 3.6.1.8, 3.6.1.9
   H2O + GTP ⇌ H(+) + diphosphate(3-) + GMP(3-)  (intracellular)
   Genes: SSUD12_1682

46. Deoxyguanosine 5'-triphosphate:DNA deoxynucleotidyltransferase (DNA-directed), EC 2.7.7.7
   diphosphate(3-) + DNA ⇌ dGTP(3-) + DNA  (intracellular)
   Genes: SSUD12_0002 or SSUD12_0576 or SSUD12_1139 or SSUD12_1395 or SSUD12_1497 or SSUD12_1585 or SSUD12_1924

47. ATP:dGDP phosphotransferase, EC 2.7.4.6
   H(+) + ATP + dGDP ⇌ dGTP(3-) + ADP  (intracellular)
   Genes: SSUD12_0949 or SSUD12_1393

48. 2'-Deoxyguanosine 5'-triphosphate:oxydized-thioredoxin 2'-oxidoreductase, EC 1.17.4.2
   thioredoxin + GTP ⇌ thioredoxin disulfide + H2O + dGTP(3-)  (intracellular)
   Genes: SSUD12_2084

49. dGTP:pyruvate 2-O-phosphotransferase, EC 2.7.1.40
   pyruvate + dGTP(3-) ⇌ H(+) + dGDP + phosphoenolpyruvate  (intracellular)
   Genes: SSUD12_1393 or SSUD12_0949

50. XTP pyrophosphohydrolase, EC 3.6.1.-, 3.6.1.19
   H(+) + diphosphate(3-) + 5'-xanthylate(2-) ⇌ XTP(3-) + H2O  (intracellular)
   Genes: SSUD12_1682

51. 2'-Deoxyinosine-5'-triphosphate pyrophosphohydrolase, EC 3.6.1.-, 3.6.1.19
   dITP + H2O ⇌ H(+) + diphosphate(3-) + dIMP  (intracellular)
   Genes: SSUD12_1682

52. 1-(5'-Phosphoribosyl)-5-amino-4-imidazolecarboxamide:pyrophosphate phosphoribosyltransferase, EC 2.4.2.7
   5-phosphoribosyl diphosphate + 5-amino-4-imidazolecarboxyamide ⇌ diphosphate(3-) + 5-amino-1-(5-phospho-D-ribosyl)imidazole-4-carboxamide(2-)  (intracellular)
   Genes: SSUD12_0646

53. 1-(5'-Phosphoribosyl)-5-amino-4-(N-succinocarboxamide)-imidazole AMP-lyase, EC 4.3.2.2
   (2S)-2-[5-amino-1-(5-O-phosphonato-beta-D-ribosyl)imidazole-4-carboxamido]succinate ⇌ 5-amino-1-(5-phospho-D-ribosyl)imidazole-4-carboxamide(2-) + fumarate(2-)  (intracellular)
   Genes: SSUD12_0044

54. Xanthosine 5'-phosphate phosphohydrolase, EC 3.1.3.5
   H2O + 5'-xanthylate(2-) ⇌ xanthosine + phosphate  (intracellular)
   Genes: SSUD12_1495

55. Xanthosine:orthophosphate ribosyltransferase, EC 2.4.2.-, 2.4.2.1
   9H-xanthine + alpha-D-ribose 1-phosphate(2-) ⇌ xanthosine + phosphate  (intracellular)
   Genes: SSUD12_1423 or SSUD12_1424

56. inosine:phosphate alpha-D-ribosyltransferase, EC 2.4.2.1, 2.4.2.15, 2.4.2.44
   hypoxanthine + alpha-D-ribose 1-phosphate(2-) ⇌ inosine + phosphate  (intracellular)
   Genes: SSUD12_1423 or SSUD12_1424

57. Deoxyadenosine:orthophosphate ribosyltransferase, EC 2.4.2.1, 2.4.2.4
   adenine + 2-deoxy-alpha-D-ribose 1-phosphate(2-) ⇌ 2'-deoxyadenosine + phosphate  (intracellular)
   Genes: SSUD12_1423 or SSUD12_1424

58. ATP:deoxyadenosine 5'-phosphotransferase, EC 2.7.1.74, 2.7.1.76
   H(+) + dAMP + ADP ⇌ ATP + 2'-deoxyadenosine  (intracellular)
   Genes: SSUD12_1495

59. ATP:GDP phosphotransferase, EC 2.7.4.6, 2.7.4.8
   H(+) + GTP + ADP ⇌ ATP + GDP(2-)  (intracellular)
   Genes: SSUD12_0949 or SSUD12_1393

60. ATP:D-ribose-5-phosphate diphosphotransferase, EC 2.7.6.1
   H(+) + AMP + 5-phosphoribosyl diphosphate ⇌ ATP + D-ribose 5-phosphate  (intracellular)
   Genes: SSUD12_0022 or SSUD12_0845

61. D-Ribose 1,5-phosphomutase, EC 5.4.2.2, 5.4.2.7
   alpha-D-ribose 1-phosphate(2-) ⇌ D-ribose 5-phosphate  (intracellular)
   Genes: SSUD12_1426 or SSUD12_1118

62. ADP-ribose ribophosphohydrolase, EC 3.6.1.-, 3.6.1.13, 3.6.1.21, 3.6.1.53
   H2O + ADP-D-ribose ⇌ 2 H(+) + AMP + D-ribose 5-phosphate  (intracellular)
   Genes: SSUD12_1539

63. 1-(5-Phosphoribosyl)-5-amino-4-carboxyimidazole:L-aspartate ligase (ADP-forming), EC 6.3.2.6
   H(+) + (2S)-2-[5-amino-1-(5-O-phosphonato-beta-D-ribosyl)imidazole-4-carboxamido]succinate + ADP + phosphate ⇌ ATP + L-aspartate(1-) + 5-amino-1-(5-phosphonato-D-ribosyl)imidazole-4-carboxylate  (intracellular)
   Genes: SSUD12_0027

64. 5-carboxyamino-1-(5-phospho-D-ribosyl)imidazole carboxymutase, EC 5.4.99.18
   5-amino-1-(5-phosphonato-D-ribosyl)imidazole-4-carboxylate ⇌ 5-carboxylatoamino-1-(5-O-phosphonato-D-ribosyl)imidazole(3-)  (intracellular)
   Genes: SSUD12_0041

65. 5-amino-1-(5-phospho-D-ribosyl)imidazole:carbon-dioxide ligase (ADP-forming), EC 6.3.4.18
   2 H(+) + 5-carboxylatoamino-1-(5-O-phosphonato-D-ribosyl)imidazole(3-) + ADP + phosphate ⇌ ATP + 5-amino-1-(5-phosphonato-D-ribosyl)imidazol-3-ium + bicarbonate  (intracellular)
   Genes: SSUD12_0042

66. ATP:ADP phosphatransferase, EC 2.4.2.12, 2.7.4.6, 3.6.4.10
   ATP + ADP ⇌ ATP + ADP  (intracellular)
   Genes: SSUD12_0949 or SSUD12_1393

67. ATP:AMP phosphotransferase, EC 2.7.4.3
   AMP + ATP ⇌ 2 ADP  (intracellular)
   Genes: SSUD12_0096

68. ATP:IDP phosphotransferase, EC 2.7.4.6
   H(+) + ATP + IDP ⇌ ITP(3-) + ADP  (intracellular)
   Genes: SSUD12_0949

69. ATP:GTP 3'-diphosphotransferase, EC 2.7.6.5
   H(+) + AMP + guanosine 3'-diphosphate 5'-triphosphate ⇌ ATP + GTP  (intracellular)
   Genes: SSUD12_0847 or SSUD12_2069

70. 2',3'-Cyclic GMP 3'-nucleotidohydrolase, EC 3.1.4.16
   H2O + 2',3'-cyclic GMP ⇌ H(+) + 3'-GMP  (intracellular)
   Genes: SSUD12_2070

71. 2',3'-Cyclic AMP 3'-nucleotidohydrolase, EC 3.1.4.16
   H2O + 2',3'-cyclic AMP ⇌ H(+) + 3'-AMP  (intracellular)
   Genes: SSUD12_2070

72. ATP:dIDP phosphotransferase, EC 2.7.4.6
   dIDP + ATP ⇌ dITP + ADP  (intracellular)
   Genes: SSUD12_0949

73. ATP:adenosine 5'-phosphotransferase, EC 2.7.1.20, 2.7.1.74
   H(+) + AMP + ADP ⇌ adenosine + ATP  (intracellular)
   Genes: SSUD12_1495

74. Adenosine 5'-monophosphate phosphohydrolase, EC 3.1.3.1, 3.1.3.2, 3.1.3.31, 3.1.3.5, 3.1.3.6, 3.6.1.11, 3.6.1.5, 3.6.1.9
   adenosine + phosphate ⇌ AMP + H2O  (intracellular)
   Genes: SSUD12_1495

75. Adenosine:phosphate alpha-D-ribosyltransferase, EC 2.4.2.1, 2.4.2.28
   adenosine + phosphate ⇌ adenine + alpha-D-ribose 1-phosphate(2-)  (intracellular)
   Genes: SSUD12_1423 or SSUD12_1424

76. Adenosine ribohydrolase, EC 3.2.2.1, 3.2.2.7, 3.2.2.8
   H2O + adenosine ⇌ adenine + beta-D-ribose  (intracellular)
   Genes: SSUD12_1423 or SSUD12_1424

77. guanosine:phosphate alpha-D-ribosyltransferase, EC 2.4.2.1, 2.4.2.15
   guanine + alpha-D-ribose 1-phosphate(2-) ⇌ guanosine + phosphate  (intracellular)
   Genes: SSUD12_1423 or SSUD12_1424

Subsystem: Purine metabolism